Enterobacter-Hormaechei (paromita98/RECONSTRUCTION-OF-GENOME-SCALE-METABOLIC-MODEL): polyphosphate metabolism
Organism: Enterobacter hormaechei
3 reactions and 4 genes.

1. polyphosphate kinase, EC 2.7.4.1
   PPi + ATP <-> ADP + Triphosphate  (cytosol)
   Genes: NZ_CP035385_1_3424860_3426773

2. Guanosine 3'-diphosphate 5'-triphosphate 5'-phosphohydrolase, EC 3.6.1.40
   H2O + Guanosine 5'-triphosphate,3'-diphosphate -> Phosphate + H+ + Guanosine 3',5'-bis(diphosphate)  (cytosol)
   Genes: NZ_CP035385_1_163708_162230 or NZ_CP035385_1_3426957_3428429 or NZ_CP035385_1_3691466_3690717

3. polyphosphate kinase, EC 2.7.4.1
   Phosphate + ATP -> PPi + ADP  (cytosol)
   Genes: NZ_CP035385_1_3424860_3426773